Pathway: Nitrogen metabolism - Corynebacterium ulcerans 210931
KEGG pathway cuq00910
Organism: Corynebacterium ulcerans 210931 (Prokaryotes > Bacteria > Actinomycetota > Corynebacterium)
Projected from a reference pathway through KEGG orthologs, so not all of it need apply to this organism.
Class: Metabolism > Energy metabolism

Reactions:
- Nitrite => Ammonia. Ammonia + 2 H2O + 6 Ferricytochrome c <=> Nitrite + 6 Ferrocytochrome c + 6 H+ (R05712, EC 1.7.2.2). Catalysed by nitrite reductase (cytochrome c-552): nrfA (Cul210931_2000); cytochrome c nitrite reductase small subunit: nrfC (Cul210931_2001).
- Ammonia => L-Glutamine. ATP + L-Glutamate + Ammonia <=> ADP + Orthophosphate + L-Glutamine (R00253, EC 6.3.1.2). Catalysed by glutamine synthetase: glnA1 (Cul210931_1524), glnA2 (Cul210931_1539).
- L-Glutamate <=> Ammonia. L-Glutamate + NADP+ + H2O <=> 2-Oxoglutarate + Ammonia + NADPH + H+ (R00248, EC 1.4.1.4). Catalysed by glutamate dehydrogenase (NADP+): gdh (Cul210931_1416).
- CO2 => HCO3-. HCO3- + H+ <=> CO2 + H2O (R10092, EC 4.2.1.1). Catalysed by carbonic anhydrase: bca (Cul210931_1911), cynT (Cul210931_0627).
- 2-Nitropropane => Nitrite. Ethylnitronate + Oxygen + Reduced FMN <=> Acetaldehyde + Nitrite + FMN + H2O (R00025, EC 1.13.12.16). Catalysed by nitronate monooxygenase: yrpB (Cul210931_0744).
